De Novo Triacylglycerol Biosynthesis TG(20:0/8:0/i-21:0) (SMP0101968, PW103008)

Organism: Mus musculus
Category: Metabolite Pathway / Metabolic
Propagated by homology from SMP0033922

Steps:
1. NADH + Dihydroxyacetone phosphate + Hydrogen Ion => NAD + Glycerol 3-phosphate; enzyme: Glycerol-3-phosphate dehydrogenase [NAD(+)], cytoplasmic (Gpd1)
2. Eicosanoyl-CoA + Glycerol 3-phosphate => Coenzyme A + LPA(20:0/0:0); enzyme: Glycerol-3-phosphate acyltransferase 1, mitochondrial (Gpam)
3. Transport: LPA(20:0/0:0) [Mitochondrial Outer Membrane] => LPA(20:0/0:0) [Endoplasmic Reticulum Membrane]
4. LPA(20:0/0:0) + Octanoyl-CoA => Coenzyme A + PA(20:0/8:0); enzyme: 1-acyl-sn-glycerol-3-phosphate acyltransferase beta (Agpat2)
5. Water + PA(20:0/8:0) => DG(20:0/8:0/0:0) + Phosphate; enzyme: Phosphatidate phosphatase LPIN1 (Lpin1)
6. Isoheneicosanoyl-CoA + DG(20:0/8:0/0:0) => Coenzyme A + TG(20:0/8:0/i-21:0); enzyme: Diacylglycerol O-acyltransferase 1 (Dgat1)

Linked pathways:
Glycolysis via Dihydroxyacetone phosphate

Proteins:
Diacylglycerol O-acyltransferase 1 (Dgat1, Q9Z2A7); Glycerol-3-phosphate acyltransferase 1, mitochondrial (Gpam, Q61586); Phosphatidate phosphatase LPIN1 (Lpin1, Q91ZP3); 1-acyl-sn-glycerol-3-phosphate acyltransferase beta (Agpat2, Q8K3K7); Glycerol-3-phosphate dehydrogenase [NAD(+)], cytoplasmic (Gpd1, P13707)

Metabolites:
Coenzyme A; DG(20:0/8:0/0:0); Dihydroxyacetone phosphate; Eicosanoyl-CoA; Glycerol 3-phosphate; Hydrogen Ion; Isoheneicosanoyl-CoA; LPA(20:0/0:0); NAD; NADH; Octanoyl-CoA; PA(20:0/8:0); Phosphate; TG(20:0/8:0/i-21:0); Water

Summary:
A triglyceride (TG, triacylglycerol, TAG, or triacylglyceride) is an ester derived from glycerol and three fatty acids. Triglycerides are the main constituents of body fat in humans and other animals, as well as vegetable fat. They are also present in the blood to enable the bidirectional transference of adipose fat and blood glucose from the liver, and are a major component of human skin oils (Wikipedia). De novo biosynthesis of triglycerides is also known as the phosphatidic acid pathway, and it is mainly associated with the liver and adipose tissue. All membrane-localized enzymes are coloured dark green in the image. First, dihydroxyacetone phosphate (or glycerone phosphate) from glycolysis is used by the cytosolic enzyme glycerol-3-phosphate dehydrogenase [NAD(+)] to synthesize sn-glycerol 3-phosphate. Second, the mitochondrial outer membrane enzyme glycerol-3-phosphate acyltransferase esterifies an acyl-group to the sn-1 position of sn-glycerol 3-phosphate to form 1-acyl-sn-glycerol 3-phosphate (lysophosphatidic acid or LPA). The next three steps are localized to the endoplasmic reticulum membrane. The enzyme 1-acyl-sn-glycerol-3-phosphate acyltransferase converts LPA into phosphatidic acid (1,2-diacyl-sn-glycerol 3-phosphate) by esterifying an acyl-group to the sn-2 position of the glycerol backbone. Next, magnesium-dependent phosphatidate phosphatase catalyzes the conversion of phosphatidic acid into diacylglycerol. Last, the enzyme diacylglycerol O-acyltransferase synthesizes triacylglycerol from diacylglycerol and a fatty acyl-CoA.

References:
PMID 8944226, PMID 3027100, PMID 3755721, PMID 3015943, PMID 11792863, PMID 11138012, PMID 16141072